Nucleotide interconversion in Escherichia coli P0301867 13
Subsystem of AGORA2 Escherichia coli P0301867 13, a genome-scale metabolic model of Escherichia coli P0301867 13, version 2.01. It holds 77 reactions and 46 genes.

1. 2,3-Cyclic UMP 3-nucleotidohydrolase (23PDE2), EC 3.1.4.16
   2,3-cyclic UMP(1-) + Water => 3-UMP(2-) + proton  (cytosol)
   Genes: ECP030186713_RS24375
   MetaNetX MNXR34

2. 2,3-Cyclic CMP 3-nucleotidohydrolase (23PDE4), EC 3.1.4.16
   2,3-Cyclic CMP + Water => 3-cmp + proton  (cytosol)
   Genes: ECP030186713_RS24375
   MetaNetX MNXR35

3. 2,3-Cyclic AMP 3-nucleotidohydrolase (23PDE7), EC 3.1.4.16
   2,3-Cyclic AMP + Water => 3-AMP(2-) + proton  (cytosol)
   Genes: ECP030186713_RS24375
   MetaNetX MNXR36

4. 2,3-Cyclic GMP 3-nucleotidohydrolase (23PDE9), EC 3.1.4.16
   2,3-Cyclic GMP + Water => 3-GMP + proton  (cytosol)
   Genes: ECP030186713_RS24375
   MetaNetX MNXR37

5. Adenylate Kinase (ADK1), EC 2.7.4.3
   AMP + ATP <=> 2 ADP  (cytosol)
   Genes: 1125642.3.607_17.peg
   Rhea 12976; KEGG R00127; MetaNetX MNXR95450

6. adenylate kinase (Inorganic triphosphate) (ADK2), EC 2.7.4.3
   AMP + triphosphate(5-) <=> ADP + Diphosphate  (cytosol)
   Genes: ECP030186713_RS03080
   MetaNetX MNXR480

7. Adentylate Kinase (GTP) (ADK3), EC 2.7.4.10, 2.7.4.4
   AMP + GTP <=> ADP + GDP  (cytosol)
   Genes: 1125642.3.607_17.peg
   MetaNetX MNXR95452

8. Adenylate Cyclase (ADNCYC), EC 4.6.1.1
   ATP => 3,5-cyclic AMP(1-) + Diphosphate  (cytosol)
   Genes: (ECP030186713_RS17690 or ECP030186713_RS21860) or (ECP030186713_RS17690 or ECP030186713_RS21860)
   Rhea 15392; KEGG R00089; MetaNetX MNXR95444

9. ADPribose Diphosphatase (ADPRDP), EC 3.6.1.13
   ADPribose + Water => AMP + 2 proton + alpha-D-Ribose 5-phosphate  (cytosol)
   Genes: ECP030186713_RS17585
   MetaNetX MNXR95480

10. AMP nucleosidase (AMPN), EC 3.2.2.4
   AMP + Water => Adenine + alpha-D-Ribose 5-phosphate  (cytosol)
   Genes: ECP030186713_RS11445
   MetaNetX MNXR68363

11. adenine deaminase (ADD), EC 3.5.4.2
   Adenine + Water + proton => Hypoxanthine + Ammonium  (cytosol)
   Genes: ECP030186713_RS21135
   Rhea 23691; KEGG R01244; MetaNetX MNXR95443

12. hypoxanthine dehydrogenase (HXAND), EC 1.17.1.4
   Water + Hypoxanthine + Nicotinamide adenine dinucleotide => proton + Nicotinamide adenine dinucleotide - reduced + Xanthine  (cytosol)
   Genes: ECP030186713_RS16005 or ECP030186713_RS16010
   Rhea 24673; KEGG R01768; MetaNetX MNXR100747

13. Purine-Nucleoside Phosphorylase (Xanthosine) (PUNP7), EC 2.4.2.-, 2.4.2.1
   hydrogenphosphate + xanthosine <=> alpha-D-Ribose 1-phosphate + Xanthine  (cytosol)
   Genes: ECP030186713_RS00225
   Rhea 27641; KEGG R02297; MetaNetX MNXR103349

14. Purine-Nucleoside Phosphorylase (Adenosine) (PUNP1), EC 2.4.2.1
   Adenosine + hydrogenphosphate <=> Adenine + alpha-D-Ribose 1-phosphate  (cytosol)
   Genes: ECP030186713_RS00225
   Rhea 27645; KEGG R01561; MetaNetX MNXR103343

15. Ap4A hydrolase (AP4AH), EC 3.6.1.41
   P(1),P(4)-bis(5-adenosyl) tetraphosphate(4-) + Water => 2 ADP + 2 proton  (cytosol)
   Genes: ECP030186713_RS00605
   MetaNetX MNXR734

16. 3, 5-Bisphosphate Nucleotidase (BPNT), EC 3.1.3.7, 3.1.3.97
   Water + adenosine 3,5-bismonophosphate(4-) => AMP + hydrogenphosphate  (cytosol)
   Genes: ECP030186713_RS24380
   Rhea 10043; KEGG R00188; MetaNetX MNXR96321

17. ATPcytidine 5-Phosphotransferase (CYTDK1), EC 2.7.1.213, 2.7.1.48
   ATP + Cytidine => ADP + CMP + proton  (cytosol)
   Genes: ECP030186713_RS11910
   Rhea 24677; KEGG R00513; MetaNetX MNXR97041

18. cytidine kinase (GTP) (CYTDK2), EC 2.7.1.213, 2.7.1.48
   Cytidine + GTP => CMP + GDP + proton  (cytosol)
   Genes: ECP030186713_RS11910
   Rhea 28165; KEGG R00517; MetaNetX MNXR97042

19. Cytidylate Kinase (CMP) (CYTK1), EC 2.7.4.14, 2.7.4.25
   ATP + CMP <=> ADP + CDP  (cytosol)
   Genes: ECP030186713_RS05730
   Rhea 11603; KEGG R00512; MetaNetX MNXR97047

20. adenylate kinase (CTP) (ADK5)
   AMP + CTP <=> ADP + CDP  (cytosol)
   Genes: 1125642.3.607_17.peg

21. Nucleoside-Diphosphate Kinase (ATP:CDP) (NDPK3), EC 2.7.4.6
   ATP + CDP <=> ADP + CTP  (cytosol)
   Genes: ECP030186713_RS14185
   Rhea 25240; KEGG R00570; MetaNetX MNXR101936

22. dCTP deaminase (DCTPD2), EC 3.5.4.13
   CTP + Water + proton => Ammonium + UTP  (cytosol)
   Genes: ECP030186713_RS11905
   MetaNetX MNXR82167

23. CTP Synthase (NH3) (CTPS1), EC 6.3.4.2
   ATP + Ammonium + UTP => ADP + CTP + 2 proton + hydrogenphosphate  (cytosol)
   Genes: ECP030186713_RS15495
   Rhea 16600; KEGG R00571; MetaNetX MNXR96944

24. ribonucleoside-triphosphate reductase (CTP) (RNTR3), EC 1.17.4.2
   CTP + Reduced thioredoxin => dCTP + Water + Oxidized thioredoxin  (cytosol)
   Genes: ECP030186713_RS24490
   KEGG R02022; MetaNetX MNXR104076

25. adenylate kinase (dCTP) (ADK8)
   AMP + dCTP <=> ADP + dCDP  (cytosol)
   Genes: 1125642.3.607_17.peg

26. Cytidylate Kinase (dCMP) (CYTK2), EC 2.7.4.13, 2.7.4.14, 2.7.4.25
   ATP + dCMP <=> ADP + dCDP  (cytosol)
   Genes: ECP030186713_RS05730
   Rhea 25097; KEGG R01665; MetaNetX MNXR97053

27. Nucleoside-Diphosphate Kinase (ATP:dCDP) (NDPK7), EC 2.7.4.6
   ATP + dCDP <=> ADP + dCTP  (cytosol)
   Genes: ECP030186713_RS14185
   Rhea 27681; KEGG R02326; MetaNetX MNXR101939

28. dCTP deaminase (DCTPD), EC 3.5.4.13
   dCTP + Water + proton => dUTP + Ammonium  (cytosol)
   Genes: ECP030186713_RS11905
   Rhea 22683; KEGG R02325; MetaNetX MNXR97201

29. adenylate kinase (dUTP) (ADK11)
   AMP + dUTP <=> ADP + dUDP  (cytosol)
   Genes: 1125642.3.607_17.peg

30. Nucleoside-Diphosphate Kinase (ATP:dUDP) (NDPK6), EC 2.7.4.6
   ATP + dUDP <=> ADP + dUTP  (cytosol)
   Genes: ECP030186713_RS14185
   Rhea 28585; KEGG R02331; MetaNetX MNXR101938

31. UTPcytidine 5-phosphotransferase (CYTDK4), EC 2.7.1.48
   Cytidine + UTP => CMP + proton + UDP  (cytosol)
   Genes: ECP030186713_RS11910
   MetaNetX MNXR73672

32. Nucleoside-Diphosphate Kinase (ATP:UDP) (NDPK2), EC 2.7.4.6
   ATP + UDP <=> ADP + UTP  (cytosol)
   Genes: 1125642.3.2807_16.peg
   Rhea 25101; KEGG R00156; MetaNetX MNXR101935

33. ribonucleoside-triphosphate reductase (UTP) (RNTR4), EC 1.17.4.2
   Reduced thioredoxin + UTP => dUTP + Water + Oxidized thioredoxin  (cytosol)
   Genes: ECP030186713_RS24490
   KEGG R02023; MetaNetX MNXR104079

34. Uridine triphosphate:AMP phosphotransferase (UTPATPT), EC 2.7.4.10
   AMP + UTP <=> ADP + UDP  (cytosol)
   Genes: 1125642.3.607_17.peg
   MetaNetX MNXR73615

35. Ribonucleoside-Diphosphate Reductase (CDP) (RNDR3), EC 1.17.4.1
   CDP + Reduced thioredoxin => dCDP + Water + Oxidized thioredoxin  (cytosol)
   Genes: ECP030186713_RS12865 or (ECP030186713_RS14925 and ECP030186713_RS14930 and ECP030186713_RS14935) or ECP030186713_RS12860
   KEGG R02024; MetaNetX MNXR104064

36. Deoxyguanylate Kinase (dGMP:ATP) (DGK1), EC 2.7.4.12, 2.7.4.13, 2.7.4.8
   ATP + dGMP <=> ADP + dGDP  (cytosol)
   Genes: ECP030186713_RS23560 or ECP030186713_RS20850 or ECP030186713_RS23580
   Rhea 12700; KEGG R02090; MetaNetX MNXR97320

37. adenylate kinase (dGTP) (ADK9)
   AMP + dGTP <=> ADP + dGDP  (cytosol)
   Genes: 1125642.3.607_17.peg

38. Nucleoside-Diphosphate Kinase (ATP:dGDP) (NDPK5), EC 2.7.4.6
   ATP + dGDP <=> ADP + dGTP  (cytosol)
   Genes: ECP030186713_RS14185
   Rhea 27693; KEGG R01857; MetaNetX MNXR96118

39. Deoxyuridine Kinase (ATP:Deoxyuridine) (DURIK1), EC 2.7.1.145, 2.7.1.21
   ATP + Deoxyuridine => ADP + dUMP + proton  (cytosol)
   Genes: ECP030186713_RS07335
   Rhea 28209; KEGG R02099; MetaNetX MNXR97817

40. Thymidylate Synthase (TMDS), EC 2.1.1.45
   dUMP + 5,10-Methylenetetrahydrofolate => 7,8-Dihydrofolate + dTMP  (cytosol)
   Genes: 1125642.3.3110_20.peg
   KEGG R02101; MetaNetX MNXR104889

41. DTMP Kinase (DTMPK), EC 2.7.4.12, 2.7.4.13, 2.7.4.9
   ATP + dTMP => ADP + dTDP  (cytosol)
   Genes: ECP030186713_RS06720
   Rhea 13520; KEGG R02094; MetaNetX MNXR97804

42. adenylate kinase (dTTP) (ADK10)
   AMP + dTTP <=> ADP + dTDP  (cytosol)
   Genes: 1125642.3.607_17.peg

43. Nucleoside-Diphosphate Kinase (ATP:dTDP) (NDPK4), EC 2.7.4.6
   ATP + dTDP <=> ADP + dTTP  (cytosol)
   Genes: ECP030186713_RS14185
   Rhea 27685; KEGG R02093; MetaNetX MNXR101937

44. Deoxyuridine Phosphorylase (DURIPP), EC 2.4.2.1, 2.4.2.2, 2.4.2.3, 2.4.2.4
   Deoxyuridine + hydrogenphosphate <=> 2-Deoxy-D-ribose 1-phosphate + uracil  (cytosol)
   Genes: ECP030186713_RS00225
   Rhea 22827; KEGG R02484; MetaNetX MNXR97818

45. guanosine-5-triphosphate,3-diphosphate diphosphatase (GTPDPDP), EC 3.6.1.40
   Guanosine 3-diphosphate 5-triphosphate + Water => proton + hydrogenphosphate + Guanosine 3,5-bis(diphosphate)  (cytosol)
   Genes: ECP030186713_RS21715
   MetaNetX MNXR69191

46. guanosine-3,5-bis(diphosphate) 3-diphosphatase (PPGPPDP), EC 3.1.7.2
   Water + Guanosine 3,5-bis(diphosphate) => GDP + Diphosphate  (cytosol)
   Genes: ECP030186713_RS15515 or ECP030186713_RS20860
   MetaNetX MNXR69771

47. Inosine hydrolase (INSH), EC 3.2.2.8
   Water + Inosine => Hypoxanthine + D-ribose  (cytosol)
   Genes: ECP030186713_RS00495 or ECP030186713_RS12395
   MetaNetX MNXR69281

48. Nucleoside-Diphosphate Kinase (ATP:GDP) (NDPK1), EC 2.7.4.6
   ATP + GDP <=> ADP + GTP  (cytosol)
   Genes: ECP030186713_RS14185
   Rhea 27689; KEGG R00330; MetaNetX MNXR96119

49. 5-Nucleotidase (dAMP) (NTD6), EC 3.1.3.5, 3.1.3.89
   dAMP(2-) + Water => 2-deoxyadenosine + hydrogenphosphate  (cytosol)
   Genes: ECP030186713_RS03110
   Rhea 29374; KEGG R02088; MetaNetX MNXR102036

50. Deoxyadenosine Deaminase (DADA), EC 3.5.4.4
   2-deoxyadenosine + Water + proton => Deoxyinosine + Ammonium  (cytosol)
   Genes: ECP030186713_RS09540
   Rhea 28193; KEGG R02556; MetaNetX MNXR97076

51. 5-Nucleotidase (AMP) (NTD7), EC 3.1.3.5
   AMP + Water => Adenosine + hydrogenphosphate  (cytosol)
   Genes: ECP030186713_RS03110
   Rhea 29378; KEGG R00183; MetaNetX MNXR102037

52. 5-Nucleotidase (dGMP) (NTD8), EC 3.1.3.5, 3.1.3.89
   dGMP + Water => Deoxyguanosine + hydrogenphosphate  (cytosol)
   Genes: ECP030186713_RS03110
   Rhea 29382; KEGG R01968; MetaNetX MNXR102038

53. Ribonucleoside-Diphosphate Reductase (ADP) (RNDR1), EC 1.17.4.1
   ADP + Reduced thioredoxin => dADP + Water + Oxidized thioredoxin  (cytosol)
   Genes: ECP030186713_RS12865 or (ECP030186713_RS14930 and ECP030186713_RS14925 and ECP030186713_RS14935) or ECP030186713_RS12860
   KEGG R02017; MetaNetX MNXR104060

54. adenylate kinase (dATP) (ADK7)
   AMP + dATP <=> ADP + dADP  (cytosol)
   Genes: 1125642.3.607_17.peg

55. guanylate kinase (GMPdATP) (GK2), EC 2.7.4.8
   dATP + GMP <=> dADP + GDP  (cytosol)
   Genes: ECP030186713_RS20850 or ECP030186713_RS23580 or ECP030186713_RS23560
   MetaNetX MNXR69139

56. Nucleoside-Diphosphate Kinase (ATP:dADP) (NDPK8), EC 2.7.4.6
   ATP + dADP <=> ADP + dATP  (cytosol)
   Genes: ECP030186713_RS14185
   Rhea 27677; KEGG R01137; MetaNetX MNXR101940

57. ATP:AMP Phosphotransferase Ec:2.7.4.11 (r0345)
   ATP + dAMP(2-) <=> ADP + dADP  (cytosol)
   Genes: ECP030186713_RS03080
   MetaNetX MNXR68634

58. Ribonucleoside-Diphosphate Reductase (GDP) (RNDR2), EC 1.17.4.1
   GDP + Reduced thioredoxin => dGDP + Water + Oxidized thioredoxin  (cytosol)
   Genes: ECP030186713_RS12865 or (ECP030186713_RS14935 and ECP030186713_RS14930 and ECP030186713_RS14925) or ECP030186713_RS12860
   KEGG R02019; MetaNetX MNXR104062

59. Ribonucleoside-Diphosphate Reductase (UDP) (RNDR4), EC 1.17.4.1
   Reduced thioredoxin + UDP => dUDP + Water + Oxidized thioredoxin  (cytosol)
   Genes: ECP030186713_RS12865 or (ECP030186713_RS14935 and ECP030186713_RS14925 and ECP030186713_RS14930) or ECP030186713_RS12860
   KEGG R02018; MetaNetX MNXR104066

60. ribonucleoside-triphosphate reductase (ATP) (RNTR1), EC 1.17.4.2
   ATP + Reduced thioredoxin => dATP + Water + Oxidized thioredoxin  (cytosol)
   Genes: ECP030186713_RS24490
   KEGG R02014; MetaNetX MNXR104070

61. ribonucleoside-triphosphate reductase (GTP) (RNTR2), EC 1.17.4.2
   GTP + Reduced thioredoxin => dGTP + Water + Oxidized thioredoxin  (cytosol)
   Genes: ECP030186713_RS24490
   KEGG R02020; MetaNetX MNXR104073

62. Sulfate Adenylyltransferase (SADT), EC 2.7.7.4
   ATP + proton + sulfate => 5-adenylyl sulfate(2-) + Diphosphate  (cytosol)
   Genes: 1125642.3.3026_9.peg or 1125642.3.3027_10.peg
   KEGG R00529; MetaNetX MNXR104240

63. Adenylyl-Sulfate Kinase (ADSK), EC 2.7.1.25
   5-adenylyl sulfate(2-) + ATP => ADP + proton + Phosphoadenosine phosphosulfate  (cytosol)
   Genes: 1125642.3.3025.peg
   Rhea 24155; KEGG R00509; MetaNetX MNXR95159

64. Thymidine Kinase (ATP:Thymidine) (TMDK1), EC 2.7.1.145, 2.7.1.21
   ATP + Thymidine => ADP + dTMP + proton  (cytosol)
   Genes: ECP030186713_RS07335
   KEGG R01567; MetaNetX MNXR104885

65. UMP Kinase (UMPK), EC 2.7.4.14, 2.7.4.22, 2.7.4.4
   ATP + UMP <=> ADP + UDP  (cytosol)
   KEGG R00158; MetaNetX MNXR105118

66. Adenylosuccinate Synthase (ADSS), EC 6.3.4.4
   L-aspartate + GTP + IMP => N6-(1,2-Dicarboxyethyl)-AMP + GDP + 2 proton + hydrogenphosphate  (cytosol)
   Genes: 1125642.3.4794.peg
   Rhea 15756; KEGG R01135; MetaNetX MNXR95495

67. ITPcytidine 5-phosphotransferase (CYTDK3), EC 2.7.4.14
   Cytidine + ITP(3-) => CMP + proton + IDP(3-)  (cytosol)
   Genes: ECP030186713_RS05730
   MetaNetX MNXR73711

68. Nucleoside-Diphosphate Kinase (ATP:IDP) (NDPK9), EC 2.7.4.6
   ATP + IDP(3-) <=> ADP + ITP(3-)  (cytosol)
   Genes: ECP030186713_RS14185
   Rhea 30350; KEGG R00722; MetaNetX MNXR101941

69. Guanylate Kinase (GMP:ATP) (GK1), EC 2.7.4.8
   ATP + GMP <=> ADP + GDP  (cytosol)
   Genes: ECP030186713_RS23560 or ECP030186713_RS20850 or ECP030186713_RS23580
   Rhea 20783; KEGG R00332; MetaNetX MNXR100144

70. GMP Reductase (GMPR), EC 1.7.1.7
   GMP + 2 proton + Nicotinamide adenine dinucleotide phosphate - reduced => IMP + Nicotinamide adenine dinucleotide phosphate + Ammonium  (cytosol)
   Genes: 1125642.3.164.peg
   Rhea 17188; KEGG R01134; MetaNetX MNXR100382

71. IMP Dehydrogenase (IMPD), EC 1.1.1.205
   Water + IMP + Nicotinamide adenine dinucleotide => proton + Nicotinamide adenine dinucleotide - reduced + Xanthosine 5-phosphate  (cytosol)
   Genes: 1125642.3.2795_19.peg
   Rhea 11711; KEGG R01130; MetaNetX MNXR100830

72. GMP Synthase (GMPS2), EC 6.3.5.2
   ATP + L-glutamine + Water + Xanthosine 5-phosphate => AMP + L-glutamate + GMP + 2 proton + Diphosphate  (cytosol)
   Genes: 1125642.3.2796_17.peg
   Rhea 11683; KEGG R01231; MetaNetX MNXR100384

73. 5-Nucleotidase (GMP) (NTD9), EC 3.1.3.5
   GMP + Water => Guanosine + hydrogenphosphate  (cytosol)
   Genes: ECP030186713_RS03110
   Rhea 27717; KEGG R01227; MetaNetX MNXR100381

74. Guanosine ribohydrolase (GNNUC), EC 3.2.2.1
   Guanosine + Water => Guanine + D-ribose  (cytosol)
   Genes: ECP030186713_RS12395 or ECP030186713_RS00495
   MetaNetX MNXR69180

75. guanosine kinase (GSNK), EC 2.7.1.73
   ATP + Guanosine => ADP + GMP + proton  (cytosol)
   Genes: ECP030186713_RS03095
   MetaNetX MNXR2817

76. 5-Nucleotidase (XMP) (NTD10), EC 3.1.3.5
   Water + Xanthosine 5-phosphate => hydrogenphosphate + xanthosine  (cytosol)
   Genes: ECP030186713_RS03110
   Rhea 28533; KEGG R02719; MetaNetX MNXR102029

77. Xanthosine hydrolase (XTSNH), EC 3.2.2.8
   Water + xanthosine => D-ribose + Xanthine  (cytosol)
   Genes: ECP030186713_RS00495 or ECP030186713_RS12395
   MetaNetX MNXR70077